# Cardiolipin Biosynthesis CL(a-13:0/15:0/19:0/22:0) (SMP0232073)

Organism: Homo sapiens
Category: Metabolite Pathway / Metabolic

## Summary
Cardiolipin (CL) is an important component of the inner mitochondrial membrane where it constitutes about 20% of the total lipid composition. It is essential for the optimal function of numerous enzymes that are involved in mitochondrial energy metabolism (Wikipedia). Cardiolipin biosynthesis occurs mainly in the mitochondria, but there also exists an alternative synthesis route for CDP-diacylglycerol that takes place in the endoplasmic reticulum. This second route may supplement this pathway. All membrane-localized enzymes are coloured dark green in the image. First, dihydroxyacetone phosphate (or glycerone phosphate) from glycolysis is used by the cytosolic enzyme glycerol-3-phosphate dehydrogenase [NAD(+)] to synthesize sn-glycerol 3-phosphate. Second, the mitochondrial outer membrane enzyme glycerol-3-phosphate acyltransferase esterifies an acyl-group to the sn-1 position of sn-glycerol 3-phosphate to form 1-acyl-sn-glycerol 3-phosphate (lysophosphatidic acid or LPA). Third, the enzyme 1-acyl-sn-glycerol-3-phosphate acyltransferase converts LPA into phosphatidic acid (PA or 1,2-diacyl-sn-glycerol 3-phosphate) by esterifying an acyl-group to the sn-2 position of the glycerol backbone. PA is then transferred to the inner mitochondrial membrane to continue cardiolipin synthesis. Fourth, magnesium-dependent phosphatidate cytidylyltransferase catalyzes the conversion of PA into CDP-diacylglycerol. Fifth, CDP-diacylglycerol--glycerol-3-phosphate 3-phosphatidyltransferase synthesizes phosphatidylglycerophosphate (PGP). Sixth, phosphatidylglycerophosphatase and protein-tyrosine phosphatase dephosphorylates PGP to form phosphatidylglycerol (PG). Last, cardiolipin synthase catalyzes the synthesis of cardiolipin by transferring a phosphatidyl group from a second CDP-diacylglycerol to PG. It requires a divalent metal cation cofactor.

## Reactions among these elements
1. Dihydroxyacetone phosphate + NADH => Glycerol 3-phosphate + NAD; catalyst: Glycerol-3-phosphate dehydrogenase [NAD(+)], cytoplasmic (GPD1)
2. Anteisotridecanoyl-CoA + Glycerol 3-phosphate => Coenzyme A + LysoPA(a-13:0/0:0); catalyst: Glycerol-3-phosphate acyltransferase (GPAM)

## Proteins
Glycerol-3-phosphate dehydrogenase [NAD(+)], cytoplasmic (GPD1, P21695); 1-Acyl-sn-glycerol-3-phosphate acyltransferase epsilon (AGPAT5, Q9NUQ2); Phosphatidate cytidylyltransferase 2 (CDS2, O95674); CDP-diacylglycerol--glycerol-3-phosphate 3-phosphatidyltransferase, mitochondrial (PGS1, Q32NB8); Phosphatidylglycerophosphatase and protein-tyrosine phosphatase 1 (PTPMT1, Q8WUK0); Cardiolipin synthase (CRLS1, Q9UJA2); Glycerol-3-phosphate acyltransferase

## Genes in the diagram
GPAM

## Metabolites
Anteisotridecanoyl-CoA; Coenzyme A; Cytidine monophosphate; Cytidine triphosphate; Dihydroxyacetone phosphate; Glycerol 3-phosphate; Hydrogen Ion; LysoPA(a-13:0/0:0); NAD; NADH; Pentadecanoyl-CoA; PG(16:0/16:0); Phosphate; Pyrophosphate; Water

## References
PMID 16678169, PMID 21173190, PMID 22409430, PMID 16460752, PMID 24549054, PMID 7772607, PMID 14702039, PMID 17974005